output_pathwaytools_LF82 (PaulineGHG/aucomana): Rubisco shunt
Organism: an organism or community that the file does not name
9 reactions and 13 genes.

1. enolase
   2-phospho-D-glycerate <=> H2O + phosphoenolpyruvate  (cytosol)
   Genes: LF82_0562

2. Pyruvate kinase II
   H+ + phosphoenolpyruvate + ADP => pyruvate + ATP  (cytosol)
   Genes: (LF82_1789) or (LF82_1790)

3. phosphoglycerate mutase gpmB
   2-phospho-D-glycerate <=> 3-phospho-D-glycerate  (cytosol)
   Genes: LF82_3719

4. Transketolase 1
   D-sedoheptulose 7-phosphate + D-glyceraldehyde 3-phosphate <=> D-ribose 5-phosphate + D-xylulose 5-phosphate  (cytosol)
   Genes: (LF82_2270) or (LF82_2271)

5. ribose-5-phosphate isomerase A
   D-ribose 5-phosphate <=> D-ribulose 5-phosphate  (cytosol)
   Genes: (LF82_1922) or (LF82_1923)

6. phosphoribulokinase
   D-ribulose 5-phosphate + ATP <=> H+ + D-ribulose-1,5-bisphosphate + ADP  (cytosol)
   Genes: LF82_1721

7. ribulose-phosphate 3-epimerase
   D-ribulose 5-phosphate <=> D-xylulose 5-phosphate  (cytosol)
   Genes: (LF82_1920) or (LF82_321)

8. Transketolase 2
   D-erythrose 4-phosphate + D-xylulose 5-phosphate <=> β-D-fructofuranose 6-phosphate + D-glyceraldehyde 3-phosphate  (cytosol)
   Genes: LF82_2271

9. Transaldolase B
   D-sedoheptulose 7-phosphate + D-glyceraldehyde 3-phosphate <=> β-D-fructofuranose 6-phosphate + D-erythrose 4-phosphate  (cytosol)
   Genes: (LF82_2216) or (LF82_2215)

Genes: LF82_2270, LF82_2271, LF82_0562, LF82_3719, LF82_1789, LF82_1790, LF82_1721, LF82_1922, LF82_1923, LF82_1920, LF82_321, LF82_2216, LF82_2215